# Viral life cycle - HIV-1 - Neisseria meningitidis M01-240149 (serogroup B)
KEGG pathway nmm03250
Organism: Neisseria meningitidis M01-240149 (serogroup B) (Prokaryotes > Bacteria > Betaproteobacteria > Neisseria)
The steps and any description are KEGG's general ones. This genome's genes are matched to them by orthology.
Class: Genetic Information Processing > Information processing in viruses

## Genes
- NMBM01240149_0886: peptidylprolyl isomerase A [K03767; EC 5.2.1.8]
